KBase model GCF_000831005.1: Glutathione metabolism
Organism: Marinobacter salarius
3 reactions and 3 genes.
The model file names no subsystems; reactions are grouped by the subsystem or pathway that their identifiers have in BiGG, VMH, KEGG or MetaCyc, so a group may be only a fragment of its pathway.

1. L-cysteinylglycine dipeptidase (rxn00650_c0), EC 3.4.11.1, 3.4.11.2, 3.4.11.23
   H2O + Cys-Gly ⇌ Glycine + L-Cysteine  (cytosol)
   Genes: AU15_RS16360 or AU15_RS14360

2. glutathione gamma-glutamylaminopeptidase (rxn00350_c0), EC 2.3.2.2, 3.4.19.13
   L-Glutamate + Cys-Gly → H2O + GSH  (cytosol)

3. Glutathione:hydrogen-peroxide oxidoreductase (rxn00205_c0), EC 1.11.1.9
   H2O2 + 2 GSH → 2 H2O + Oxidized glutathione  (cytosol)
   Genes: AU15_RS12530